Cardiolipin Biosynthesis CL(i-12:0/a-13:0/i-22:0/i-16:0)[rac] (SMP0357414)

Organism: Homo sapiens
Category: Metabolite Pathway / Metabolic

Summary
Cardiolipin (CL) is an important component of the inner mitochondrial membrane where it constitutes about 20% of the total lipid composition. It is essential for the optimal function of numerous enzymes that are involved in mitochondrial energy metabolism (Wikipedia). Cardiolipin biosynthesis occurs mainly in the mitochondria, but there also exists an alternative synthesis route for CDP-diacylglycerol that takes place in the endoplasmic reticulum. This second route may supplement this pathway. All membrane-localized enzymes are coloured dark green in the image. First, dihydroxyacetone phosphate (or glycerone phosphate) from glycolysis is used by the cytosolic enzyme glycerol-3-phosphate dehydrogenase [NAD(+)] to synthesize sn-glycerol 3-phosphate. Second, the mitochondrial outer membrane enzyme glycerol-3-phosphate acyltransferase esterifies an acyl-group to the sn-1 position of sn-glycerol 3-phosphate to form 1-acyl-sn-glycerol 3-phosphate (lysophosphatidic acid or LPA). Third, the enzyme 1-acyl-sn-glycerol-3-phosphate acyltransferase converts LPA into phosphatidic acid (PA or 1,2-diacyl-sn-glycerol 3-phosphate) by esterifying an acyl-group to the sn-2 position of the glycerol backbone. PA is then transferred to the inner mitochondrial membrane to continue cardiolipin synthesis. Fourth, magnesium-dependent phosphatidate cytidylyltransferase catalyzes the conversion of PA into CDP-diacylglycerol. Fifth, CDP-diacylglycerol--glycerol-3-phosphate 3-phosphatidyltransferase synthesizes phosphatidylglycerophosphate (PGP). Sixth, phosphatidylglycerophosphatase and protein-tyrosine phosphatase dephosphorylates PGP to form phosphatidylglycerol (PG). Last, cardiolipin synthase catalyzes the synthesis of cardiolipin by transferring a phosphatidyl group from a second CDP-diacylglycerol to PG. It requires a divalent metal cation cofactor.

Proteins
Glycerol-3-phosphate dehydrogenase [NAD(+)], cytoplasmic (GPD1, P21695); 1-Acyl-sn-glycerol-3-phosphate acyltransferase epsilon (AGPAT5, Q9NUQ2); Phosphatidate cytidylyltransferase 2 (CDS2, O95674); CDP-diacylglycerol--glycerol-3-phosphate 3-phosphatidyltransferase, mitochondrial (PGS1, Q32NB8); Phosphatidylglycerophosphatase and protein-tyrosine phosphatase 1 (PTPMT1, Q8WUK0); Cardiolipin synthase (CRLS1, Q9UJA2); Glycerol-3-phosphate acyltransferase

Genes in the diagram
GPAM

Metabolites
Anteisotridecanoyl-CoA; CDP-DG(i-12:0/a-13:0); CDP-DG(i-22:0/i-16:0); Coenzyme A; Cytidine monophosphate; Cytidine triphosphate; Dihydroxyacetone phosphate; Glycerol 3-phosphate; Hydrogen Ion; Isododecanoyl-CoA; LysoPA(i-12:0/0:0); NAD; NADH; PA(i-12:0/a-13:0); PG(16:0/16:0); PGP(i-12:0/a-13:0); Phosphate; Pyrophosphate; Water

Reactions among these elements
1. Dihydroxyacetone phosphate + NADH => Glycerol 3-phosphate + NAD; catalyst: Glycerol-3-phosphate dehydrogenase [NAD(+)], cytoplasmic (GPD1)
2. Isododecanoyl-CoA + Glycerol 3-phosphate => Coenzyme A + LysoPA(i-12:0/0:0); catalyst: Glycerol-3-phosphate acyltransferase (GPAM)
3. LysoPA(i-12:0/0:0) + Anteisotridecanoyl-CoA => PA(i-12:0/a-13:0) + Coenzyme A; catalyst: 1-Acyl-sn-glycerol-3-phosphate acyltransferase epsilon (AGPAT5)
4. Cytidine triphosphate + PA(i-12:0/a-13:0) => Pyrophosphate + CDP-DG(i-12:0/a-13:0); catalyst: Phosphatidate cytidylyltransferase 2 (CDS2)
5. CDP-DG(i-12:0/a-13:0) + Glycerol 3-phosphate => PGP(i-12:0/a-13:0) + Cytidine monophosphate; catalyst: CDP-diacylglycerol--glycerol-3-phosphate 3-phosphatidyltransferase, mitochondrial (PGS1)

References
PMID 16678169, PMID 21173190, PMID 22409430, PMID 18238778, PMID 16460752, PMID 24549054, PMID 7772607, PMID 14702039, PMID 17974005